A KEGG organism pathway
Organism: Listeria monocytogenes FSL R2-561 (Prokaryotes > Bacteria > Bacilli > Listeria) (part 4 of 6)
Derived from the reference map by orthology, which does not show that the pathway is active here.

## Reaction sequence 55
4) UDP-alpha-D-galactose <=> UDP-glucose. UDP-glucose <=> UDP-alpha-D-galactose (R00291, EC 5.1.3.2). Catalysed by UDP-glucose 4-epimerase: LMKG_02561.

## Reaction sequence 56 (genes listed for only part of it)
1) GMP <=> Guanosine. GMP + H2O <=> Guanosine + Orthophosphate (R01227, EC 3.1.3.5). Catalysed by 5'-nucleotidase: LMKG_02195.
2) Guanosine <=> Guanine. Guanosine + Orthophosphate <=> Guanine + alpha-D-Ribose 1-phosphate (R02147, EC 2.4.2.1). Catalysed by purine-nucleoside phosphorylase: LMKG_00377; purine-nucleoside phosphorylase: LMKG_00481.
3) Guanine <=> Xanthine. Reaction R01676. No gene is listed for this step.
4) Xanthine <=> Urate. Reaction R02103 or R02107. No gene is listed for this step.

## Reaction sequence 57 (genes listed for only part of it)
1) D-Fructose 6-phosphate <=> D-Mannose 6-phosphate. D-Mannose 6-phosphate <=> D-Fructose 6-phosphate (R00772, EC 5.3.1.8). Catalysed by mannose-6-phosphate isomerase: LMKG_00207.
2) D-Mannose 6-phosphate <=> D-Mannose 1-phosphate (R01818, EC 5.4.2.8). Catalysed by phosphomannomutase: LMKG_02430.
3) D-Mannose 1-phosphate <=> GDP-mannose. Reaction R00885. No gene is listed for this step.

## Further reactions
- 3-Oxohexanoyl-CoA <=> Butanoyl-CoA + Acetyl-CoA. Acetyl-CoA + Butanoyl-CoA <=> CoA + 3-Oxohexanoyl-CoA (R01177, EC 2.3.1.9). Catalysed by acetyl-CoA C-acetyltransferase: LMKG_00801.
- Propenoyl-CoA <=> Propanoyl-CoA. Propanoyl-CoA + NADP+ <=> Propenoyl-CoA + NADPH + H+ (R00919, EC 1.3.1.-). Catalysed by acrylyl-CoA reductase (NADPH): LMKG_01104.
- Fumarate <=> (S)-Malate. (S)-Malate <=> Fumarate + H2O (R01082, EC 4.2.1.2). Catalysed by fumarate hydratase, class II: LMKG_00082.
- Catechol <=> 2-Hydroxymuconate semialdehyde. Catechol + Oxygen <=> 2-Hydroxymuconate semialdehyde (R00816, EC 1.13.11.2). Catalysed by catechol 2,3-dioxygenase: LMKG_01242.
- 2-Hydroxymuconate <=> gamma-Oxalocrotonate (R03966, EC 5.3.2.6). Catalysed by 4-oxalocrotonate tautomerase: LMKG_02949.
- Acetaldehyde <=> Acetyl-CoA. Acetaldehyde + CoA + NAD+ <=> Acetyl-CoA + NADH + H+ (R00228, EC 1.2.1.10). Catalysed by acetaldehyde dehydrogenase (acetylating): LMKG_01752; acetaldehyde dehydrogenase / alcohol dehydrogenase: LMKG_00566.
- 4-Methylcatechol <=> 2-Hydroxy-5-methyl-cis,cis-muconic semialdehyde. 4-Methylcatechol + Oxygen <=> 2-Hydroxy-5-methyl-cis,cis-muconic semialdehyde (R05295, EC 1.13.11.2). Catalysed by catechol 2,3-dioxygenase: LMKG_01242.
- 2-Hydroxy-5-methyl-cis,cis-muconate <=> 2-Oxo-5-methyl-cis-muconate (R05389, EC 5.3.2.6). Catalysed by 4-oxalocrotonate tautomerase: LMKG_02949.
- Propanal <=> Propanoyl-CoA. Propanal + NAD+ + CoA <=> Propanoyl-CoA + NADH + H+ (R09097, EC 1.2.1.87). Catalysed by propionaldehyde dehydrogenase: LMKG_01769.
- Pyruvate <=> Phosphoenolpyruvate. ATP + Pyruvate + Orthophosphate <=> AMP + Phosphoenolpyruvate + Diphosphate (R00206, EC 2.7.9.1). Catalysed by pyruvate, orthophosphate dikinase: LMKG_00471.
- Pyruvate <=> Oxaloacetate. ATP + Pyruvate + HCO3- <=> ADP + Orthophosphate + Oxaloacetate (R00344, EC 6.4.1.1). Catalysed by pyruvate carboxylase: LMKG_01848.
- 2-Oxoglutarate <=> L-Glutamate. L-Glutamate + NADP+ + H2O <=> 2-Oxoglutarate + Ammonia + NADPH + H+ (R00248, EC 1.4.1.13, 1.4.1.4). Catalysed by glutamate dehydrogenase (NADP+): LMKG_01335; glutamate synthase (NADPH) large chain: LMKG_02619; glutamate synthase (NADPH) small chain: LMKG_02620.
- 5'-Methylthioadenosine <=> 5-Methylthio-D-ribose. 5'-Methylthioadenosine + H2O <=> Adenine + 5-Methylthio-D-ribose (R01401, EC 3.2.2.9). Catalysed by adenosylhomocysteine nucleosidase: LMKG_00719.
- 15-cis-Phytoene <=> all-trans-Phytofluene. 15-cis-Phytoene + Acceptor <=> all-trans-Phytofluene + Reduced acceptor (R09692, EC 1.3.99.28, 1.3.99.29, 1.3.99.31). Catalysed by phytoene desaturase: LMKG_01924.
- all-trans-Phytofluene <=> all-trans-zeta-Carotene. all-trans-Phytofluene + Acceptor <=> all-trans-zeta-Carotene + Reduced acceptor (R04787, EC 1.3.99.28, 1.3.99.29, 1.3.99.31). Catalysed by phytoene desaturase: LMKG_01924.
- all-trans-zeta-Carotene <=> all-trans-Neurosporene. all-trans-zeta-Carotene + Reduced acceptor + Oxygen <=> all-trans-Neurosporene + 2 H2O + Acceptor (R04798, EC 1.3.99.26, 1.3.99.28, 1.3.99.31). Catalysed by phytoene desaturase: LMKG_01924.
- all-trans-Neurosporene <=> Lycopene. all-trans-Neurosporene + Reduced acceptor + Oxygen <=> Lycopene + Acceptor + 2 H2O (R04800, EC 1.3.99.26, 1.3.99.31). Catalysed by phytoene desaturase: LMKG_01924.
- CTP + D-Ribitol 5-phosphate <=> CDP-ribitol. CTP + D-Ribitol 5-phosphate <=> Diphosphate + CDP-ribitol (R02921, EC 2.7.7.40). Catalysed by D-ribitol-5-phosphate cytidylyltransferase: LMKG_01834.
- 5-Oxopentanoate <=> Glutarate. 5-Oxopentanoate + NAD+ + H2O <=> Glutarate + NADH + H+ (R02401, EC 1.2.1.20). Catalysed by succinate-semialdehyde dehydrogenase / glutarate-semialdehyde dehydrogenase: LMKG_02378.
- D-Glycerate <=> 2-Phospho-D-glycerate. D-Glycerate + ATP <=> 2-Phospho-D-glycerate + ADP (R08572, EC 2.7.1.165). Catalysed by glycerate 2-kinase: LMKG_01998, LMKG_02102.
- Uridine <=> alpha-D-Ribose 1-phosphate. Uridine + Orthophosphate <=> Uracil + alpha-D-Ribose 1-phosphate (R01876, EC 2.4.2.2). Catalysed by pyrimidine-nucleoside phosphorylase: LMKG_00334.
- D-Ribulose 1-phosphate <=> Glycerone phosphate. D-Ribulose 1-phosphate <=> Glycerone phosphate + Glycolaldehyde (R12696, EC 4.1.2.17). Catalysed by L-fuculose-phosphate aldolase: LMKG_00225.
- 5-Amino-6-(5'-phospho-D-ribitylamino)uracil <=> 5-Amino-6-(1-D-ribitylamino)uracil. 5-Amino-6-(5'-phospho-D-ribitylamino)uracil + H2O <=> 5-Amino-6-(1-D-ribitylamino)uracil + Orthophosphate (R07280, EC 3.1.3.104). Catalysed by 5-amino-6-(5-phospho-D-ribitylamino)uracil phosphatase: LMKG_00043.
- Riboflavin <=> FMN. ATP + Riboflavin <=> ADP + FMN (R00549, EC 2.7.1.26). Catalysed by riboflavin kinase / FMN adenylyltransferase: LMKG_00890.
- FMN <=> FAD. ATP + FMN <=> Diphosphate + FAD (R00161, EC 2.7.7.2). Catalysed by riboflavin kinase / FMN adenylyltransferase: LMKG_00890.
- Adenylyl-[sulfur-carrier protein] <=> Thiocarboxy-[sulfur-carrier protein]. [Enzyme]-S-sulfanylcysteine + Adenylyl-[sulfur-carrier protein] + Reduced acceptor <=> AMP + Thiocarboxy-[sulfur-carrier protein] + [Enzyme]-cysteine + Acceptor (R07461, EC 2.8.1.4). Catalysed by tRNA uracil 4-sulfurtransferase: LMKG_00612.
- 4-Amino-5-hydroxymethyl-2-methylpyrimidine diphosphate + 2-(2-Carboxy-4-methylthiazol-5-yl)ethyl phosphate <=> Thiamin monophosphate. 4-Amino-5-hydroxymethyl-2-methylpyrimidine diphosphate + 2-(2-Carboxy-4-methylthiazol-5-yl)ethyl phosphate <=> Thiamin monophosphate + Diphosphate + CO2 (R10712, EC 2.5.1.3). Catalysed by thiamine-phosphate pyrophosphorylase: LMKG_01599.
- 2-Methoxy-6-all-trans-polyprenyl-1,4-benzoquinol <=> 5-Methoxy-2-methyl-3-(all-trans-polyprenyl)benzene-1,4-diol. S-Adenosyl-L-methionine + 2-Methoxy-6-all-trans-polyprenyl-1,4-benzoquinol <=> S-Adenosyl-L-homocysteine + 5-Methoxy-2-methyl-3-(all-trans-polyprenyl)benzene-1,4-diol (R09737, EC 2.1.1.201). Catalysed by demethylmenaquinone methyltransferase / 2-methoxy-6-polyprenyl-1,4-benzoquinol methylase: LMKG_00403.
- Xylitol <=> D-Xylulose. Xylitol + NAD+ <=> D-Xylulose + NADH + H+ (R01896, EC 1.1.1.14). Catalysed by L-iditol 2-dehydrogenase: LMKG_01392, LMKG_02993, LMKG_02994.
- L-Leucine <=> 4-Methyl-2-oxopentanoate. L-Leucine + 2-Oxoglutarate <=> 4-Methyl-2-oxopentanoate + L-Glutamate (R01090, EC 2.6.1.42). Catalysed by branched-chain amino acid aminotransferase: LMKG_01946.
- 4-Methyl-2-oxopentanoate + Thiamin diphosphate <=> 3-Methyl-1-hydroxybutyl-ThPP + CO2 (R07601, EC 1.2.4.4). Catalysed by 2-oxoisovalerate dehydrogenase E1 component subunit alpha: LMKG_00846; 2-oxoisovalerate dehydrogenase E1 component subunit beta: LMKG_00845.
- 3-Methyl-1-hydroxybutyl-ThPP + Enzyme N6-(lipoyl)lysine <=> [Dihydrolipoyllysine-residue (2-methylpropanoyl)transferase] S-(3-methylbutanoyl)dihydrolipoyllysine + Thiamin diphosphate (R07602, EC 1.2.4.4). Catalysed by 2-oxoisovalerate dehydrogenase E1 component subunit alpha: LMKG_00846; 2-oxoisovalerate dehydrogenase E1 component subunit beta: LMKG_00845.
- [Dihydrolipoyllysine-residue (2-methylpropanoyl)transferase] S-(3-methylbutanoyl)dihydrolipoyllysine <=> 3-Methylbutanoyl-CoA + Enzyme N6-(dihydrolipoyl)lysine. 3-Methylbutanoyl-CoA + Enzyme N6-(dihydrolipoyl)lysine <=> CoA + [Dihydrolipoyllysine-residue (2-methylpropanoyl)transferase] S-(3-methylbutanoyl)dihydrolipoyllysine (R04097, EC 2.3.1.168). Catalysed by 2-oxoisovalerate dehydrogenase E2 component (dihydrolipoyl transacylase): LMKG_00844.
- Oxaloacetate <=> L-Aspartate. L-Aspartate + 2-Oxoglutarate <=> Oxaloacetate + L-Glutamate (R00355, EC 2.6.1.1). Catalysed by aspartate aminotransferase: LMKG_00438.
- Anthraniloyl-CoA <=> 2-Methylquinolin-4-ol. Anthraniloyl-CoA + 2 Malonyl-CoA <=> 2-Methylquinolin-4-ol + 3 CO2 + 3 CoA (R12049, EC 2.3.1.-). Catalysed by acyl carrier protein: LMKG_00532.
- Indoleglycerol phosphate <=> Indole. Indoleglycerol phosphate <=> Indole + D-Glyceraldehyde 3-phosphate (R02340, EC 4.2.1.20). Catalysed by tryptophan synthase alpha chain: LMKG_00573; tryptophan synthase beta chain: LMKG_00572.
- Acetate <=> Acetyl-CoA. ATP + Acetate + CoA <=> AMP + Diphosphate + Acetyl-CoA (R00235, EC 6.2.1.1). Catalysed by acetyl-CoA synthetase: LMKG_02118.
- 5,10-Methylenetetrahydrofolate <=> 5-Methyltetrahydrofolate. 5-Methyltetrahydrofolate + NAD+ <=> 5,10-Methylenetetrahydrofolate + NADH + H+ (R07168, EC 1.5.1.54). Catalysed by methionine synthase / methylenetetrahydrofolate reductase (NADH): LMKG_02959.
- 2-Oxo-3-hydroxy-4-phosphobutanoate <=> O-Phospho-4-hydroxy-L-threonine. O-Phospho-4-hydroxy-L-threonine + 2-Oxoglutarate <=> 2-Oxo-3-hydroxy-4-phosphobutanoate + L-Glutamate (R05085, EC 2.6.1.52). Catalysed by phosphoserine aminotransferase: LMKG_02006.
- 2-Dehydro-3-deoxy-6-phospho-D-gluconate <=> D-Glyceraldehyde 3-phosphate + Pyruvate (R05605, EC 4.1.2.14). Catalysed by 2-dehydro-3-deoxyphosphogluconate aldolase / (4S)-4-hydroxy-2-oxoglutarate aldolase: LMKG_00360.
- IMP <=> Inosine. IMP + H2O <=> Inosine + Orthophosphate (R01126, EC 3.1.3.5). Catalysed by 5'-nucleotidase: LMKG_02195.
- AMP <=> Adenosine. AMP + H2O <=> Adenosine + Orthophosphate (R00183, EC 3.1.3.5). Catalysed by 5'-nucleotidase: LMKG_02195.
- Inosine <=> Hypoxanthine. Inosine + Orthophosphate <=> Hypoxanthine + alpha-D-Ribose 1-phosphate (R01863, EC 2.4.2.1). Catalysed by purine-nucleoside phosphorylase: LMKG_00377; purine-nucleoside phosphorylase: LMKG_00481.
- Thiamin monophosphate <=> Thiamine. Thiamin monophosphate + H2O <=> Thiamine + Orthophosphate (R02135, EC 3.1.3.100). Catalysed by ribosome biogenesis GTPase / thiamine phosphate phosphatase: LMKG_00519, LMKG_00887.
- Thiamine <=> Thiamin diphosphate. ATP + Thiamine <=> AMP + Thiamin diphosphate (R00619, EC 2.7.6.2). Catalysed by thiamine pyrophosphokinase: LMKG_00521.
- L-Threonine <=> 2-Oxobutanoate. L-Threonine <=> 2-Oxobutanoate + Ammonia (R00996, EC 4.3.1.19). Catalysed by threonine dehydratase: LMKG_00336.
- Ammonia <=> L-Glutamine. ATP + L-Glutamate + Ammonia <=> ADP + Orthophosphate + L-Glutamine (R00253, EC 6.3.1.2). Catalysed by glutamine synthetase: LMKG_00921.
- 3-Oxopropanoate <=> Acetyl-CoA. 3-Oxopropanoate + CoA + NAD+ <=> Acetyl-CoA + CO2 + NADH + H+ (R00705, EC 1.2.1.18, 1.2.1.27). Catalysed by malonate-semialdehyde dehydrogenase (acetylating) / methylmalonate-semialdehyde dehydrogenase: LMKG_01528.
- 3-Oxopropanoate <=> Acetyl-CoA. 3-Oxopropanoate + CoA + NADP+ <=> Acetyl-CoA + CO2 + NADPH + H+ (R00706, EC 1.2.1.18). Catalysed by malonate-semialdehyde dehydrogenase (acetylating) / methylmalonate-semialdehyde dehydrogenase: LMKG_01528.
- O-Phospho-L-homoserine <=> L-Threonine. O-Phospho-L-homoserine + H2O <=> L-Threonine + Orthophosphate (R01466, EC 4.2.3.1). Catalysed by threonine synthase: LMKG_02484.
- Reduced FMN <=> FMN. Reduced FMN + NAD+ <=> FMN + NADH + H+ (R05705, EC 1.5.1.39). Catalysed by FMN reductase [NAD(P)H]: LMKG_00206.
- Ascorbate <=> L-Ascorbate 6-phosphate. Protein N(pi)-phospho-L-histidine + Ascorbate <=> Protein histidine + L-Ascorbate 6-phosphate (R07671, EC 2.7.1.194). Catalysed by ascorbate PTS system EIIA or EIIAB component: LMKG_00356, LMKG_03006; ascorbate PTS system EIIB component: LMKG_00357, LMKG_03007; ascorbate PTS system EIIC component: LMKG_00358, LMKG_03008.
- L-Serine <=> Pyruvate. L-Serine <=> Pyruvate + Ammonia (R00220, EC 4.3.1.17, 4.3.1.19). Catalysed by L-serine dehydratase: LMKG_00525, LMKG_00526; threonine dehydratase: LMKG_00336.
- L-Glutamate + L-Cysteine <=> gamma-L-Glutamyl-L-cysteine. ATP + L-Glutamate + L-Cysteine <=> ADP + Orthophosphate + gamma-L-Glutamyl-L-cysteine (R00894, EC 6.3.2.2). Catalysed by glutamate---cysteine ligase: LMKG_02067.
- Decaprenol phosphate + UDP-N-acetyl-D-glucosamine <=> GlcNAc-pyrophosphoryldecaprenol. UDP-N-acetyl-D-glucosamine + Decaprenol phosphate <=> UMP + GlcNAc-pyrophosphoryldecaprenol (R12075, EC 2.7.8.35). Catalysed by UDP-GlcNAc:undecaprenyl-phosphate/decaprenyl-phosphate GlcNAc-1-phosphate transferase: LMKG_01967, LMKG_02517.
- 1D-myo-Inositol 3-phosphate <=> myo-Inositol. 1D-myo-Inositol 3-phosphate + H2O <=> myo-Inositol + Orthophosphate (R01187, EC 3.1.3.25). Catalysed by myo-inositol-1(or 4)-monophosphatase: LMKG_01855.
- 1-Acyl-sn-glycerol 3-phosphate <=> Phosphatidate. Phosphatidate + CoA <=> 1-Acyl-sn-glycerol 3-phosphate + Acyl-CoA (R02241, EC 2.3.1.51). Catalysed by 1-acyl-sn-glycerol-3-phosphate acyltransferase: LMKG_00553.
- (S)-1-Pyrroline-5-carboxylate <=> L-Proline. L-Proline + NAD+ <=> (S)-1-Pyrroline-5-carboxylate + NADH + H+ (R01248, EC 1.5.1.2). Catalysed by pyrroline-5-carboxylate reductase: LMKG_00829, LMKG_01515.
- N-Acetylmuramic acid 6-phosphate <=> N-Acetylmuramate. N-Acetylmuramic acid 6-phosphate + H2O <=> N-Acetylmuramate + Orthophosphate (R11785, EC 3.1.3.105). Catalysed by N-acetyl-D-muramate 6-phosphate phosphatase: LMKG_02108.
- Phosphatidate <=> CDP-diacylglycerol. CTP + Phosphatidate <=> Diphosphate + CDP-diacylglycerol (R01799, EC 2.7.7.41). Catalysed by phosphatidate cytidylyltransferase: LMKG_00903.
- L-Arogenate <=> L-Phenylalanine. L-Arogenate <=> L-Phenylalanine + H2O + CO2 (R00691, EC 4.2.1.51). Catalysed by prephenate dehydratase: LMKG_00675.
- D-Glucose 1-phosphate <=> D-Glucose 6-phosphate (R08639, EC 5.4.2.2). Catalysed by phosphoglucomutase: LMKG_02563.
- UDP-N-acetyl-alpha-D-glucosamine <=> UDP-N-acetyl-D-mannosamine (R00420, EC 5.1.3.14). Catalysed by UDP-N-acetylglucosamine 2-epimerase (non-hydrolysing): LMKG_02494.
- D-Ribose 5-phosphate <=> 5-Phospho-alpha-D-ribose 1-diphosphate. ATP + D-Ribose 5-phosphate <=> AMP + 5-Phospho-alpha-D-ribose 1-diphosphate (R01049, EC 2.7.6.1). Catalysed by ribose-phosphate pyrophosphokinase: LMKG_01389, LMKG_02776.
- D-Ribose 5-phosphate + D-Glyceraldehyde 3-phosphate + L-Glutamine <=> Pyridoxal phosphate. D-Ribose 5-phosphate + D-Glyceraldehyde 3-phosphate + L-Glutamine <=> Pyridoxal phosphate + L-Glutamate + 3 H2O + Orthophosphate (R10089, EC 4.3.3.6). Catalysed by pyridoxal 5'-phosphate synthase pdxS subunit: LMKG_00218; pyridoxal 5'-phosphate synthase pdxT subunit: LMKG_00217.
- 2-Oxoadipate <=> Glutaryl-CoA. 2-Oxoadipate + CoA + NAD+ <=> Glutaryl-CoA + CO2 + NADH + H+ (R01933, EC 1.2.1.-). Catalysed by dihydrolipoyl dehydrogenase: LMKG_00847, LMKG_01867.
- Malonyl-[acyl-carrier protein] + Hexadecanoyl-[acp] <=> 3-Oxostearoyl-[acp]. Hexadecanoyl-[acp] + Malonyl-[acyl-carrier protein] <=> 3-Oxostearoyl-[acp] + Acyl-carrier protein + CO2 (R07762, EC 2.3.1.179). Catalysed by 3-oxoacyl-[acyl-carrier-protein] synthase II: LMKG_00108.
- 3-Oxostearoyl-[acp] <=> (3R)-3-Hydroxyoctadecanoyl-[acyl-carrier protein]. 3-Oxostearoyl-[acp] + NADPH + H+ <=> (3R)-3-Hydroxyoctadecanoyl-[acyl-carrier protein] + NADP+ (R07763, EC 1.1.1.100). Catalysed by 3-oxoacyl-[acyl-carrier protein] reductase: LMKG_00531, LMKG_00822, LMKG_02017.
- (3R)-3-Hydroxyoctadecanoyl-[acyl-carrier protein] <=> (2E)-Octadecenoyl-[acp]. (3R)-3-Hydroxyoctadecanoyl-[acyl-carrier protein] <=> (2E)-Octadecenoyl-[acp] + H2O (R07764, EC 2.3.1.-, 4.2.1.-). Catalysed by 3-hydroxyacyl-[acyl-carrier-protein] dehydratase: LMKG_03212.
- (2E)-Octadecenoyl-[acp] <=> Octadecanoyl-[acyl-carrier protein]. (2E)-Octadecenoyl-[acp] + NADH + H+ <=> Octadecanoyl-[acyl-carrier protein] + NAD+ (R07765, EC 1.3.1.9). Catalysed by enoyl-[acyl-carrier protein] reductase I: LMKG_01955; enoyl-[acyl-carrier protein] reductase II: LMKG_01058.
- Octanoic acid <=> [Lipoyl-carrier protein E2]-N6-octanoyl-L-lysine. ATP + Octanoic acid + Lipoyl-carrier protein E2 <=> [Lipoyl-carrier protein E2]-N6-octanoyl-L-lysine + AMP + Diphosphate (R12429, EC 6.3.1.20). Catalysed by lipoate---protein ligase: LMKG_01113, LMKG_02361.
- CoA <=> Acyl-carrier protein. CoA + Apo-[acyl-carrier protein] <=> Adenosine 3',5'-bisphosphate + Acyl-carrier protein (R01625, EC 2.7.8.7). Catalysed by holo-[acyl-carrier protein] synthase: LMKG_02407.
- Propanoyl-CoA <=> Propanoyl phosphate. Propanoyl-CoA + Orthophosphate <=> Propanoyl phosphate + CoA (R00921, EC 2.3.1.222, 2.3.1.8). Catalysed by phosphate acetyltransferase: LMKG_00216; phosphate propanoyltransferase: LMKG_01774.
- Propanoyl-CoA <=> Enzyme N6-(S-propyldihydrolipoyl)lysine. Propanoyl-CoA + Enzyme N6-(dihydrolipoyl)lysine <=> CoA + Enzyme N6-(S-propyldihydrolipoyl)lysine (R10998, EC 2.3.1.168). Catalysed by 2-oxoisovalerate dehydrogenase E2 component (dihydrolipoyl transacylase): LMKG_00844.
- L-Glutamate <=> L-Glutamine. L-Glutamine + H2O <=> L-Glutamate + Ammonia (R00256, EC 3.5.1.2, 6.3.5.5). Catalysed by carbamoyl-phosphate synthase large subunit: LMKG_00503; carbamoyl-phosphate synthase small subunit: LMKG_00502; phosphoribosylformylglycinamidine synthase subunit PurQ / glutaminase: LMKG_02583.
- 2-Oxoglutaramate <=> 2-Oxoglutarate. 2-Oxoglutaramate + H2O <=> 2-Oxoglutarate + Ammonia (R00269, EC 3.5.1.3). Catalysed by omega-amidase: LMKG_01639.
- L-Glutamate <=> D-Glutamate (R00260, EC 5.1.1.3). Catalysed by glutamate racemase: LMKG_03116.
- 2-Oxoglutarate <=> L-Glutamate. 2 L-Glutamate + NADP+ <=> L-Glutamine + 2-Oxoglutarate + NADPH + H+ (R00114, EC 1.4.1.13). Catalysed by glutamate synthase (NADPH) large chain: LMKG_02619; glutamate synthase (NADPH) small chain: LMKG_02620.
- (4R)-4-Hydroxy-2-oxoglutarate <=> L-erythro-4-Hydroxyglutamate. L-erythro-4-Hydroxyglutamate + 2-Oxoglutarate <=> (4R)-4-Hydroxy-2-oxoglutarate + L-Glutamate (R05052, EC 2.6.1.1). Catalysed by aspartate aminotransferase: LMKG_00438.
- (4R)-4-Hydroxy-2-oxoglutarate <=> L-erythro-4-Hydroxyglutamate. D-Aspartate + (4R)-4-Hydroxy-2-oxoglutarate <=> Oxaloacetate + L-erythro-4-Hydroxyglutamate (R05053, EC 2.6.1.21). Catalysed by D-alanine transaminase: LMKG_00581.
- Pyridoxine <=> Pyridoxine phosphate. ATP + Pyridoxine <=> ADP + Pyridoxine phosphate (R01909, EC 2.7.1.35). Catalysed by pyridoxine kinase: LMKG_01225.
- Ammonia <=> Carbamoyl phosphate. ATP + Ammonia + HCO3- <=> ADP + Carbamoyl phosphate + H2O (R00150, EC 2.7.2.2). Catalysed by carbamate kinase: LMKG_02290.
- Acetate <=> Acetyl adenylate. ATP + Acetate <=> Diphosphate + Acetyl adenylate (R00316, EC 6.2.1.1). Catalysed by acetyl-CoA synthetase: LMKG_02118.
- Acetyl adenylate <=> Acetyl-CoA. Acetyl adenylate + CoA <=> AMP + Acetyl-CoA (R00236, EC 6.2.1.1). Catalysed by acetyl-CoA synthetase: LMKG_02118.
- (S)-Lactate <=> Lactoyl-CoA. Lactoyl-CoA + Propanoate <=> (S)-Lactate + Propanoyl-CoA (R01449, EC 2.8.3.1). Catalysed by propionate CoA-transferase: LMKG_00139.
- Pyruvate <=> Acetyl phosphate. Pyruvate + Orthophosphate + Oxygen <=> Acetyl phosphate + Hydrogen peroxide + CO2 (R00207, EC 1.2.3.3). Catalysed by pyruvate oxidase: LMKG_01159.
- Acetyl phosphate <=> Acetate. Acetyl phosphate + H2O <=> Acetate + Orthophosphate (R00317, EC 3.6.1.7). Catalysed by acylphosphatase: LMKG_00835.
- Pyruvate <=> Acetyl-CoA. Acetyl-CoA + Formate <=> CoA + Pyruvate (R00212, EC 2.3.1.54). Catalysed by formate C-acetyltransferase: LMKG_00417, LMKG_00809.
- Pyruvate <=> (S)-Lactate. (S)-Lactate + NAD+ <=> Pyruvate + NADH + H+ (R00703, EC 1.1.1.27). Catalysed by L-lactate dehydrogenase: LMKG_00677, LMKG_02970, LMKG_03146.
- Pyruvate <=> L-Cysteine. L-Cysteine + H2O <=> Hydrogen sulfide + Pyruvate + Ammonia (R00782, EC 4.4.1.13). Catalysed by cysteine-S-conjugate beta-lyase: LMKG_02958; cysteine-S-conjugate beta-lyase: LMKG_03045.
- L-Cystine <=> Thiocysteine. L-Cystine + H2O <=> Pyruvate + Ammonia + Thiocysteine (R02408, EC 4.4.1.13). Catalysed by cysteine-S-conjugate beta-lyase: LMKG_02958; cysteine-S-conjugate beta-lyase: LMKG_03045.
- L-Cysteate <=> 3-Sulfopyruvate. L-Cysteate + 2-Oxoglutarate <=> 3-Sulfopyruvate + L-Glutamate (R02433, EC 2.6.1.1). Catalysed by aspartate aminotransferase: LMKG_00438.
- Pyruvate <=> D-Alanine. D-Alanine + 2-Oxoglutarate <=> Pyruvate + D-Glutamate (R01148, EC 2.6.1.21). Catalysed by D-alanine transaminase: LMKG_00581.
- D-Alanine <=> D-Alanyl-D-alanine. ATP + 2 D-Alanine <=> ADP + Orthophosphate + D-Alanyl-D-alanine (R01150, EC 6.3.2.4). Catalysed by D-alanine-D-alanine ligase: LMKG_02440.
- D-Alanine <=> O-D-Alanyl-poly(ribitol phosphate). ATP + D-Alanine + Poly(ribitol phosphate) <=> AMP + Diphosphate + O-D-Alanyl-poly(ribitol phosphate) (R02718, EC 6.1.1.13). Catalysed by D-alanine--poly(phosphoribitol) ligase subunit 1: LMKG_01951; D-alanine--poly(phosphoribitol) ligase subunit 2: LMKG_01953.
- Pyruvate <=> D-Alanine. D-Amino acid + Pyruvate <=> 2-Oxo acid + D-Alanine (R01344, EC 2.6.1.21). Catalysed by D-alanine transaminase: LMKG_00581.
- 3-Sulfinylpyruvate <=> 3-Sulfino-L-alanine. 3-Sulfino-L-alanine + 2-Oxoglutarate <=> 3-Sulfinylpyruvate + L-Glutamate (R02619, EC 2.6.1.1). Catalysed by aspartate aminotransferase: LMKG_00438.
- L-Cysteine + [Enzyme]-cysteine <=> [Enzyme]-S-sulfanylcysteine. [Enzyme]-cysteine + L-Cysteine <=> [Enzyme]-S-sulfanylcysteine + L-Alanine (R07460, EC 2.8.1.7). Catalysed by cysteine desulfurase: LMKG_00302, LMKG_00611, LMKG_00698.
- 3-Sulfino-L-alanine <=> Hypotaurine. 3-Sulfino-L-alanine <=> Hypotaurine + CO2 (R02466, EC 4.1.1.15). Catalysed by glutamate decarboxylase: LMKG_01462, LMKG_02705, LMKG_02802.
- Taurine <=> L-Cysteate. L-Cysteate <=> Taurine + CO2 (R01682, EC 4.1.1.15). Catalysed by glutamate decarboxylase: LMKG_01462, LMKG_02705, LMKG_02802.
- Mercaptopyruvate <=> L-Cysteine. L-Cysteine + 2-Oxoglutarate <=> Mercaptopyruvate + Glutamate (R00896, EC 2.6.1.1). Catalysed by aspartate aminotransferase: LMKG_00438.
- Methylglyoxal <=> Hydroxyacetone. Methylglyoxal + NADPH + H+ <=> Hydroxyacetone + NADP+ (R02528, EC 1.1.1.-). Catalysed by NADP-dependent alcohol dehydrogenase: LMKG_01341.
- Phosphoenolpyruvate <=> Pyruvate. Nucleoside triphosphate + Pyruvate <=> NDP + Phosphoenolpyruvate (R02320, EC 2.7.1.40). Catalysed by pyruvate kinase: LMKG_00638.
- Oxaloacetate <=> L-Aspartate. L-Aspartate + H2O + Oxygen <=> Oxaloacetate + Ammonia + Hydrogen peroxide (R00357, EC 1.4.3.16). Catalysed by L-aspartate oxidase: LMKG_00301.
- L-Threonine <=> L-Threonine O-3-phosphate. L-Threonine + ATP <=> L-Threonine O-3-phosphate + ADP (R06531, EC 2.7.1.177). Catalysed by L-threonine kinase: LMKG_01764.
- L-Threonine O-3-phosphate <=> D-1-Aminopropan-2-ol O-phosphate. L-Threonine O-3-phosphate <=> D-1-Aminopropan-2-ol O-phosphate + CO2 (R06530, EC 4.1.1.81). Catalysed by threonine-phosphate decarboxylase: LMKG_01765.
- 2-Oxoglutarate <=> Succinyl-CoA. 2-Oxoglutarate + CoA + NAD+ <=> Succinyl-CoA + CO2 + NADH + H+ (R08549, EC 1.2.1.105). Catalysed by dihydrolipoyl dehydrogenase: LMKG_00847, LMKG_01867.
- D-Glutamate <=> D-Glutamine. D-Glutamine + H2O <=> D-Glutamate + Ammonia (R01579, EC 3.5.1.2). Catalysed by phosphoribosylformylglycinamidine synthase subunit PurQ / glutaminase: LMKG_02583.
- 2-Hydroxy-6-oxoocta-2,4,7-trienoate <=> 3-Vinylcatechol. 3-Vinylcatechol + Oxygen <=> 2-Hydroxy-6-oxoocta-2,4,7-trienoate (R05404, EC 1.13.11.2). Catalysed by catechol 2,3-dioxygenase: LMKG_01242.
- (S)-3-Hydroxyisobutyrate <=> (S)-Methylmalonate semialdehyde. (S)-3-Hydroxyisobutyrate + NAD+ <=> (S)-Methylmalonate semialdehyde + NADH + H+ (R05066, EC 1.1.1.31). Catalysed by 3-hydroxyisobutyrate dehydrogenase: LMKG_01919.
- (S)-Methylmalonate semialdehyde <=> Propanoyl-CoA. (S)-Methylmalonate semialdehyde + CoA + NAD+ <=> Propanoyl-CoA + CO2 + NADH + H+ (R00935, EC 1.2.1.27). Catalysed by malonate-semialdehyde dehydrogenase (acetylating) / methylmalonate-semialdehyde dehydrogenase: LMKG_01528.
- 2-Methylpropanoyl-CoA <=> [Dihydrolipoyllysine-residue (2-methylpropanoyl)transferase] S-(2-methylpropanoyl)dihydrolipoyllysine. 2-Methylpropanoyl-CoA + Enzyme N6-(dihydrolipoyl)lysine <=> CoA + [Dihydrolipoyllysine-residue (2-methylpropanoyl)transferase] S-(2-methylpropanoyl)dihydrolipoyllysine (R02662, EC 2.3.1.168). Catalysed by 2-oxoisovalerate dehydrogenase E2 component (dihydrolipoyl transacylase): LMKG_00844.
- D-Phenylalanine <=> Phenylpyruvate. D-Phenylalanine + 2-Oxoglutarate <=> Phenylpyruvate + D-Glutamate (R01582, EC 2.6.1.21). Catalysed by D-alanine transaminase: LMKG_00581.
- 2-Phenylacetamide <=> Phenylacetic acid. 2-Phenylacetamide + H2O <=> Phenylacetic acid + Ammonia (R02540, EC 3.5.1.4). Catalysed by amidase: LMKG_02448, LMKG_02903.
- Mandelonitrile <=> Prunasin. Prunasin + H2O <=> Mandelonitrile + D-Glucose (R02558, EC 3.2.1.21). Catalysed by beta-glucosidase: LMKG_02053, LMKG_02624; beta-glucosidase: LMKG_01540.
- Prunasin <=> Amygdalin. Prunasin + D-Glucose <=> Amygdalin + H2O (R02985, EC 3.2.1.21). Catalysed by beta-glucosidase: LMKG_02053, LMKG_02624; beta-glucosidase: LMKG_01540.
- Quercetin <=> Isoquercitrin. Isoquercitrin + H2O <=> Quercetin + beta-D-Glucose (R13065, EC 3.2.1.21). Catalysed by beta-glucosidase: LMKG_02053, LMKG_02624; beta-glucosidase: LMKG_01540.
- Glycerone phosphate <=> Methylglyoxal. Glycerone phosphate <=> Methylglyoxal + Orthophosphate (R01016, EC 4.2.3.3). Catalysed by methylglyoxal synthase: LMKG_00428.
- Glycerone phosphate <=> 2-Deoxy-5-keto-D-gluconic acid 6-phosphate. 2-Deoxy-5-keto-D-gluconic acid 6-phosphate <=> 3-Oxopropanoate + Glycerone phosphate (R05378, EC 4.1.2.29). Catalysed by 6-phospho-5-dehydro-2-deoxy-D-gluconate aldolase: LMKG_02473.
- 2-Deoxy-5-keto-D-gluconic acid 6-phosphate <=> 2-Deoxy-5-keto-D-gluconic acid. 2-Deoxy-5-keto-D-gluconic acid + ATP <=> 2-Deoxy-5-keto-D-gluconic acid 6-phosphate + ADP (R05661, EC 2.7.1.92). Catalysed by 5-dehydro-2-deoxygluconokinase: LMKG_01526.
- D-Ribulose 5-phosphate <=> D-Ribitol 5-phosphate. D-Ribitol 5-phosphate + NADP+ <=> D-Ribulose 5-phosphate + NADPH + H+ (R01525, EC 1.1.1.405). Catalysed by ribitol-5-phosphate 2-dehydrogenase (NADP+): LMKG_01833.
- GTP <=> Guanosine 3'-diphosphate 5'-triphosphate. ATP + GTP <=> AMP + Guanosine 3'-diphosphate 5'-triphosphate (R00429, EC 2.7.6.5). Catalysed by GTP diphosphokinase / guanosine-3',5'-bis(diphosphate) 3'-diphosphatase: LMKG_00688; GTP pyrophosphokinase: LMKG_01958, LMKG_03163.
- Guanosine 3',5'-bis(diphosphate) <=> GDP. Guanosine 3',5'-bis(diphosphate) + H2O <=> GDP + Diphosphate (R00336, EC 3.1.7.2). Catalysed by GTP diphosphokinase / guanosine-3',5'-bis(diphosphate) 3'-diphosphatase: LMKG_00688.
- GDP <=> GTP. GTP + Pyruvate <=> GDP + Phosphoenolpyruvate (R00430, EC 2.7.1.40). Catalysed by pyruvate kinase: LMKG_00638.
- Guanine <=> GMP. GMP + Diphosphate <=> Guanine + 5-Phospho-alpha-D-ribose 1-diphosphate (R01229, EC 2.4.2.22, 2.4.2.8). Catalysed by xanthine phosphoribosyltransferase: LMKG_00451; bifunctional protein TilS/HprT: LMKG_02754.
- Xanthine <=> Xanthosine 5'-phosphate. Xanthosine 5'-phosphate + Diphosphate <=> Xanthine + 5-Phospho-alpha-D-ribose 1-diphosphate (R02142, EC 2.4.2.22, 2.4.2.8). Catalysed by xanthine phosphoribosyltransferase: LMKG_00451; bifunctional protein TilS/HprT: LMKG_02754.
- Xanthosine 5'-phosphate <=> Xanthosine. Xanthosine 5'-phosphate + H2O <=> Xanthosine + Orthophosphate (R02719, EC 3.1.3.5). Catalysed by 5'-nucleotidase: LMKG_02195.
- Xanthosine <=> Xanthine. Xanthosine + Orthophosphate <=> Xanthine + alpha-D-Ribose 1-phosphate (R02297, EC 2.4.2.1). Catalysed by purine-nucleoside phosphorylase: LMKG_00377; purine-nucleoside phosphorylase: LMKG_00481.
- dGTP <=> dGMP. dGTP + H2O <=> dGMP + Diphosphate (R01855, EC 3.6.1.-). Catalysed by XTP/dITP diphosphohydrolase: LMKG_03114.
- dGTP <=> Deoxyguanosine. dGTP + H2O <=> Deoxyguanosine + Triphosphate (R01856, EC 3.1.5.1). Catalysed by dGTPase: LMKG_03000.
- Deoxyguanosine <=> dGMP. dGMP + H2O <=> Deoxyguanosine + Orthophosphate (R01968, EC 3.1.3.5). Catalysed by 5'-nucleotidase: LMKG_02195.
- Deoxyguanosine <=> Guanine. Deoxyguanosine + Orthophosphate <=> Guanine + 2-Deoxy-D-ribose 1-phosphate (R01969, EC 2.4.2.1). Catalysed by purine-nucleoside phosphorylase: LMKG_00377; purine-nucleoside phosphorylase: LMKG_00481.
- GTP <=> dGTP. GTP + Formate <=> dGTP + CO2 + H2O (R11633, EC 1.1.98.6). Catalysed by ribonucleoside-triphosphate reductase (formate): LMKG_01643.
- Dihydrofolate <=> Folate. Dihydrofolate + NAD+ <=> Folate + NADH + H+ (R02235, EC 1.5.1.3). Catalysed by dihydrofolate reductase: LMKG_00465.

This pathway is Metabolic pathways - Listeria monocytogenes FSL R2-561.
KEGG pathway lmg01100
